Amino acids and related molecules in Limosilactobacillus reuteri
Subsystem of Lreu_LR9 (Lactobacillus_reuteri_MM41A_GEM), a genome-scale metabolic model of Limosilactobacillus reuteri. It holds 5 reactions and 7 genes.
The model file names no subsystems; reactions are grouped by the subsystem or pathway that their identifiers have in BiGG, VMH, KEGG or MetaCyc, so a group may be only a fragment of its pathway.

- N Formyl L methionine + H2O -> Formate + L-Methionine in the cytosol. Formylmethionine deformylase (EC 3.5.1.31), encoded by DKZ35_00995 or DKZ35_00270.
- L-Glutamine + 5-[(5-phospho-1-deoxyribulos-1-ylamino)methylideneamino]-1-(5-phosphoribosyl)imidazole-4-carboxamide -> 5-Amino-1-(5-Phospho-D-ribosyl)imidazole-4-carboxamide + D-erythro-1-(Imidazol-4-yl)glycerol 3-phosphate + L-Glutamate + 2 H+ in the cytosol. Imidazole glycerol 3 phosphate synthase (EC 2.4.2.-, 4.1.3.-), encoded by DKZ35_09475 and DKZ35_09485.
- D-erythro-1-(Imidazol-4-yl)glycerol 3-phosphate + H+ -> H2O + 3-(Imidazol-4-yl)-2-oxopropyl phosphate in the cytosol. Imidazoleglycerol phosphate dehydratase (EC 4.2.1.19), encoded by DKZ35_09490.
- L-Glutamate + 3-(Imidazol-4-yl)-2-oxopropyl phosphate -> 2-Oxoglutarate + H+ + L-Histidinol phosphate in the cytosol. Histidinol phosphate transaminase (EC 2.6.1.9), encoded by DKZ35_09460.
- H2O + S-Ribosyl-L-homocysteine -> L-Homocysteine + D-Ribose in the cytosol. ribosylhomocysteinase (EC 4.4.1.21), encoded by DKZ35_08475.

Genes: DKZ35_00995, DKZ35_00270, DKZ35_09460, DKZ35_09475, DKZ35_09485, DKZ35_09490, DKZ35_08475